AGORA2 Helicobacter pylori HP250ASii: Pentose and glucuronate interconversions
Organism: Helicobacter pylori HP250ASii
5 reactions and 6 genes.
Reactions are grouped by the subsystem they have in other AGORA2 strains.

reaction | equation | compartment | EC | gene rule | PMID
L-arabinose isomerase | L-arabinose <-> L-Ribulose | cytoplasm | 5.3.1.4 | HMPREF1442_RS07370 | -
2-dehydro-3-deoxygluconokinase | 2-Dehydro-3-deoxy-D-gluconate + ATP -> 2-Dehydro-3-deoxy-D-gluconate 6-phosphate + ADP + H+ | cytoplasm | 2.7.1.178, 2.7.1.45 | HMPREF1442_RS06460 | -
D ribose aldose ketose isomerase | D-ribose <-> D-ribulose | cytoplasm | - | HMPREF1442_RS02735 | -
L-ribulose-5-phosphate 3-epimerase | L-Ribulose 5-phosphate <-> L-Xylulose 5-phosphate | cytoplasm | - | 1159070.3.1089_38.peg | -
xylose isomerase | aldehydo-D-xylose <-> D-xylulose | cytoplasm | 5.3.1.5 | WP_001949664.1 or HMPREF1442_RS09135 | -